One subsystem of Gut microbiome atlas model msp_1257, a genome-scale metabolic model of [Clostridium] sp. CAG:921 (metagenomic species pangenome msp_1257): 6 reactions.
The model file names no subsystems; reactions are grouped by the subsystem or pathway that their identifiers have in BiGG, VMH, KEGG or MetaCyc, so a group may be only a fragment of its pathway.

1. ATP:D-ribose 5-phosphotransferase, EC 2.7.1.15
   ATP + D-Ribose => ADP + ribose-5-phosphate  (cytosol)

2. ATP:D-ribose-5-phosphate pyrophosphotransferase, EC 2.7.6.1
   ATP + ribose-5-phosphate => AMP + PRPP  (cytosol)

3. D-Ribose-5-phosphate ketol-isomerase, EC 5.3.1.6
   ribose-5-phosphate <=> D-Ribulose5-phosphate  (cytosol)

4. D-Ribulose-5-phosphate 3-epimerase, EC 5.1.3.1
   D-Ribulose5-phosphate <=> D-Xylulose5-phosphate  (cytosol)

5. D-Ribose 1,5-phosphomutase, EC 5.4.2.2, 5.4.2.7
   Ribose 1-phosphate <=> ribose-5-phosphate  (cytosol)

6. Sedoheptulose-7-phosphate:D-glyceraldehyde-3-phosphate, EC 2.2.1.1
   Glyceraldehyde3-phosphate + Sedoheptulose7-phosphate => ribose-5-phosphate + D-Xylulose5-phosphate  (cytosol)

Subsystem: Pentose phosphate pathway